arsenic detoxification (yeast) in an organism or community that the file does not name
Subsystem of 4_gapfilling_aucome (AuReMe/MeneVal), a genome-scale metabolic model of an organism or community that the file does not name. It holds 3 reactions and 3 genes.

1. Arsenate reductase (RXN-982)
   arsenate + glutathione + a glutaredoxin dithiol + 2 H+ → arsenous acid + a [glutaredoxin]-glutathione disulfide + H2O  (cytosol)
   Genes: (c4301) or (c3012) or (c4433)

2. RXN-21019
   arsenous acid + 3 glutathione → arsenic triglutathione + 3 H2O  (cytosol)

3. RXN-22315
   arsenous acid ⇌ arsenite + H+  (cytosol)

Genes: c4301, c3012, c4433